phospholipid biosynthesis (CL(19:0cycv8c/15:0cyclo/14:0/15:0cyclo)) (PW001276)

Organism: Escherichia coli K-12 MG1655
Source: ECMDB

Reactions of these enzymes among the pathway's metabolites
1. Dihydroxyacetone phosphate + Hydrogen Ion + NADPH => NADP + Glycerol 3-phosphate; enzyme: Glycerol-3-phosphate dehydrogenase [NAD(P)+] (gpsA)
2. DG(19:1(9Z)/18:1(9Z)/0:0) + Hydrogen Ion + Cytidine triphosphate => Pyrophosphate + CDP-DG(19:1(9Z)/18:1(9Z)); enzyme: Phosphatidate cytidylyltransferase (cdsA)
3. CDP-DG(19:1(9Z)/18:1(9Z)) + Glycerol 3-phosphate => Hydrogen Ion + Cytidine monophosphate + PGP(18:1(9Z)/18:1(9Z)); enzyme: CDP-diacylglycerol--glycerol-3-phosphate 3-phosphatidyltransferase (pgsA)

Proteins
1-acyl-sn-glycerol-3-phosphate acyltransferase (plsC, b3018, P26647); Acyl carrier protein (acpP, b1094, P0A6A8); CDP-diacylglycerol--glycerol-3-phosphate 3-phosphatidyltransferase (pgsA, b1912, P0ABF8); CDP-diacylglycerol--serine O-phosphatidyltransferase (pssA, b2585, P23830); Cardiolipin synthase C (clsC, b1046, P75919); Glycerol-3-phosphate acyltransferase (plsB, b4041, P0A7A7); Glycerol-3-phosphate dehydrogenase [NAD(P)+] (gpsA, b3608, P0A6S7); Phosphatidate cytidylyltransferase (cdsA, b0175, P0ABG1); Phosphatidylglycerophosphatase A (pgpA, b0418, P18200); Phosphatidylglycerophosphatase B (pgpB, b1278, P0A924); Phosphatidylserine decarboxylase proenzyme (psd, b4160, P0A8K1)

Metabolites
CDP-DG(19:1(9Z)/18:1(9Z)); CL(19:0cycv8c/15:0cyclo/14:0/15:0cyclo); Carbon dioxide; Coenzyme A; Cytidine monophosphate; Cytidine triphosphate; DG(19:1(9Z)/18:1(9Z)/0:0); Dihydroxyacetone phosphate; Ethanolamine; Glycerol 3-phosphate; Hydrogen ion; L-Serine; LPA(18:1(9Z)/0:0); NADP; NADPH; Octadecenoyl-CoA (N-C18:1CoA); PE(19:iso/15:0cyclo); PG(14:0(3-OH)/15:0cyclo); PGP(14:0(3-OH)/15:0cyclo); PGP(18:1(9Z)/18:1(9Z)); PS(19:iso/15:0cyclo); PS(19:iso/18:1(9Z)); Phosphate; Pyrophosphate; Stearoyl-CoA; Water